allantoin degradation to ureidoglycolate II (ammonia producing) in an organism or community that the file does not name
Subsystem of filtered-Reactions.tbl (DriesClose/Validation-PaRMMoSaHN), a genome-scale metabolic model of an organism or community that the file does not name. It holds 3 reactions and 1 gene.

1. Allantoin amidohydrolase (rxn01748_c0), EC 3.5.2.5
   H2O + Allantoin -> Allantoate  (cytosol)
   Genes: MAHDIM_06145

2. Allantoin amidohydrolase (rxn15333_c0), EC 3.5.2.5
   H2O + (R)-Allantoin -> Allantoate  (cytosol)
   Genes: MAHDIM_06145

3. (S)(+)-Allantoin amidohydrolase (rxn15334_c0), EC 3.5.2.5
   H2O + (S)-(+)-allantoin -> Allantoate  (cytosol)
   Genes: MAHDIM_06145